Pathway: Pyruvate metabolism - Fusobacterium animalis 4_8
KEGG pathway fus00620
Organism: Fusobacterium animalis 4_8 (Prokaryotes > Bacteria > Fusobacteriota > Fusobacterium)
Genes are placed on KEGG's reference pathway by orthology. The organism may not use every step.
Only part of this genome's gene assignments is listed here.
Class: Metabolism > Carbohydrate metabolism

[Phosphate acetyltransferase-acetate kinase pathway, acetyl-CoA => acetate (module M00579, complete in this genome)]
1) Acetyl-CoA <=> Acetyl phosphate. Acetyl-CoA + Orthophosphate <=> CoA + Acetyl phosphate (R00230, EC 2.3.1.8). Catalysed by phosphate acetyltransferase: HMPREF0409_00445; putative phosphotransacetylase: HMPREF0409_01355.
2) Acetyl phosphate <=> Acetate. ATP + Acetate <=> ADP + Acetyl phosphate (R00315, EC 2.7.2.1). Catalysed by acetate kinase: HMPREF0409_00444.

[Further reactions]
- Pyruvate <=> Acetyl-CoA. 2 Reduced ferredoxin + Acetyl-CoA + CO2 + 2 H+ <=> 2 Oxidized ferredoxin + Pyruvate + CoA (R01196, EC 1.2.7.1). Catalysed by pyruvate-ferredoxin/flavodoxin oxidoreductase: HMPREF0409_00087, HMPREF0409_00443.
- Pyruvate <=> Acetyl-CoA. Pyruvate + CoA + Oxidized flavodoxin <=> Acetyl-CoA + CO2 + Reduced flavodoxin (R10866, EC 1.2.8.1). Catalysed by pyruvate-ferredoxin/flavodoxin oxidoreductase: HMPREF0409_00087, HMPREF0409_00443.
- Acetyl-CoA + Formate <=> Pyruvate. Acetyl-CoA + Formate <=> CoA + Pyruvate (R00212, EC 2.3.1.54). Catalysed by formate C-acetyltransferase: HMPREF0409_00123.
- Acetyl-CoA => Acetoacetyl-CoA. 2 Acetyl-CoA <=> CoA + Acetoacetyl-CoA (R00238, EC 2.3.1.9). Catalysed by acetyl-CoA C-acetyltransferase: HMPREF0409_02366.
- Acetyl-CoA => Malonyl-CoA. ATP + Acetyl-CoA + HCO3- <=> ADP + Orthophosphate + Malonyl-CoA (R00742, EC 6.4.1.2). Catalysed by acetyl-CoA carboxylase carboxyl transferase subunit alpha: HMPREF0409_01573; acetyl-CoA carboxylase carboxyl transferase subunit beta: HMPREF0409_01574.
- Oxaloacetate => Pyruvate. Oxaloacetate + 2 Sodium cation <=> Pyruvate + CO2 + 2 Sodium cation (R12212, EC 7.2.4.2). Catalysed by oxaloacetate decarboxylase (Na+ extruding) subunit alpha: HMPREF0409_00018; carboxybiotin decarboxylase: HMPREF0409_01249.
- Acetaldehyde <=> Acetate. Acetaldehyde + NAD+ + H2O <=> Acetate + NADH + H+ (R00710, EC 1.2.1.3). Catalysed by aldehyde dehydrogenase (NAD+): HMPREF0409_00162.

[Modules complete in this genome]
- Phosphate acetyltransferase-acetate kinase pathway, acetyl-CoA => acetate (M00579)
- Pyruvate oxidation, pyruvate => acetyl-CoA (M00307)
